Drug metabolism in an organism or community that the file does not name
Subsystem of BC05_53 (blhansen/GEM_method_review), a genome-scale metabolic model of an organism or community that the file does not name. It holds 74 reactions and 11 genes.
The model file names no subsystems; reactions are grouped by the subsystem or pathway that their identifiers have in BiGG, VMH, KEGG or MetaCyc, so a group may be only a fragment of its pathway.

- 6'-beta-carboxy-simvastatin-lactone form + H2O => 6'-beta-carboxy-simvastatin-acid form + H+ in the cytoplasm. conversion of 6''-beta-carboxy simvastatin lactone to acid form, encoded by HGNC:9206.
- 6'-beta-carboxy-simvastatin-acid form [cytoplasm] + ATP(4-) [cytoplasm] + H2O [cytoplasm] => 6'-beta-carboxy-simvastatin-acid form [extracellular space] + ADP(3-) [cytoplasm] + H+ [cytoplasm] + phosphate [cytoplasm]. efflux of 6''-beta-carboxy-simvastatin-acid form into bile, no gene assigned.
- 6'-beta-hydroxy-lovastatin lactone form [extracellular space] <=> 6'-beta-hydroxy-lovastatin lactone form [cytoplasm]. uptake of 6''-beta-hydroxy-lovastatin by hepatocytes, no gene assigned.
- 6'-beta-hydroxy-lovastatin lactone form + H2O => 6'-beta-hydroxy-lovastatin-acid form + H+ in the cytoplasm. conversion of lactone form of 6''-beta-hydroxy-lovastatin to acid form, encoded by HGNC:9206.
- 6'-beta-hydroxy-lovastatin-acid form => 3'-hydroxy-iso-delta-4',5'-hydroxy acid form of lovastatin in the cytoplasm. acid catalyzed rearrangement of 6''-beta-hydroxy-lovastatin-acid form, no gene assigned.
- ATP(4-) [cytoplasm] + H2O [cytoplasm] + 3'-hydroxy-iso-delta-4',5'-hydroxy acid form of lovastatin [cytoplasm] => ADP(3-) [cytoplasm] + H+ [cytoplasm] + 3'-hydroxy-iso-delta-4',5'-hydroxy acid form of lovastatin [extracellular space] + phosphate [cytoplasm]. release of 3''-hydroxy-iso-delta-4'',5''-hydroxy acid form of lovastatin into bile, encoded by HGNC:40.
- 6'-beta-hydroxy-methyl-simvastatin-lactone form + H2O => 6'-beta-hydroxy-methyl-simvastatin-acid form + H+ in the cytoplasm. conversion of 6''-beta-hydroxy-methyl simvastatin lactone to acid form, encoded by HGNC:9206.
- 6'-beta-hydroxy-methyl-simvastatin-acid form [cytoplasm] + ATP(4-) [cytoplasm] + H2O [cytoplasm] => 6'-beta-hydroxy-methyl-simvastatin-acid form [extracellular space] + ADP(3-) [cytoplasm] + H+ [cytoplasm] + phosphate [cytoplasm]. efflux of 6''-beta-hydroxy-methyl-simvastatin-acid into bile, no gene assigned.
- 6'-exomethylene-lovastatin lactone form [extracellular space] <=> 6'-exomethylene-lovastatin lactone form [cytoplasm]. uptake of 6''-exomethylene-lovastatin by hepatocytes, no gene assigned.
- 6'-exomethylene-lovastatin lactone form + H2O => 6'-exomethylene-lovastatin-acid form + H+ in the cytoplasm. conversion of lactone form of 6''-exomethylene-lovastatin to acid form, encoded by HGNC:9206.
- 6'-exomethylene-lovastatin-acid form [cytoplasm] + ATP(4-) [cytoplasm] + H2O [cytoplasm] => 6'-exomethylene-lovastatin-acid form [extracellular space] + ADP(3-) [cytoplasm] + H+ [cytoplasm] + phosphate [cytoplasm]. release of 6''-exomethylene-lovastatin-acid form into bile, encoded by HGNC:40.
- atorvastatin-acid [extracellular space] + hydrogencarbonate [cytoplasm] <=> atorvastatin-acid [cytoplasm] + hydrogencarbonate [extracellular space]. uptake of atorvastatin by enterocytes, encoded by HGNC:10962.
- atorvastatin-acid [extracellular space] <=> atorvastatin-acid [cytoplasm]. passive diffusion of atorvastatin into enterocytes, no gene assigned.
- ATP(4-) + atorvastatin-acid => AMP(2-) + atorvastatin-lactone + diphosphate(3-) in the cytoplasm. lactonization of atorvastatin in hepatocytes, no gene assigned.
- atorvastatin-lactone + H2O => atorvastatin-acid + H+ in the cytoplasm. conversion of lactone to acid form of atorvastatin in hepatocytes, encoded by HGNC:9206.
- atorvastatin-lactone [extracellular space] <=> atorvastatin-lactone [cytoplasm]. passive diffusion of atorvastatin lactone into hepatocytes, no gene assigned.
- 2-hydroxy-atorvastatin-acid / ortho-hydroxy-atorvastatin acid [extracellular space] + hydrogencarbonate [cytoplasm] <=> 2-hydroxy-atorvastatin-acid / ortho-hydroxy-atorvastatin acid [cytoplasm] + hydrogencarbonate [extracellular space]. uptake of 2-hydroxy-atorvastatin-acid into hepatocytes, encoded by HGNC:10959 or HGNC:10962.
- 2-hydroxy-atorvastatin-acid / ortho-hydroxy-atorvastatin acid + ATP(4-) => 2-hydroxy-atorvastatin-lactone / ortho-hydroxy-atorvastatin lactone + AMP(2-) + diphosphate(3-) in the cytoplasm. conversion of 2-hydroxy-atorvastatin-acid to its lactone form in hepatocytes, no gene assigned.
- 2-hydroxy-atorvastatin-lactone / ortho-hydroxy-atorvastatin lactone + H2O => 2-hydroxy-atorvastatin-acid / ortho-hydroxy-atorvastatin acid + H+ in the cytoplasm. conversion of 2-hydroxy-atorvastatin-lactone to its acid form in hepatocytes, encoded by HGNC:9206.
- 2-hydroxy-atorvastatin-acid / ortho-hydroxy-atorvastatin acid [cytoplasm] <=> 2-hydroxy-atorvastatin-acid / ortho-hydroxy-atorvastatin acid [extracellular space]. efflux of 2-hydroxy-atorvastatin-acid into portal blood, no gene assigned.
- 2-hydroxy-atorvastatin-lactone / ortho-hydroxy-atorvastatin lactone [cytoplasm] <=> 2-hydroxy-atorvastatin-lactone / ortho-hydroxy-atorvastatin lactone [extracellular space]. efflux of 2-hydroxy-atorvastatin-lactone into portal blood, no gene assigned.
- 4-hydroxy-atorvastatin-acid / para-hydroxy-atorvastatin acid [extracellular space] + hydrogencarbonate [cytoplasm] <=> 4-hydroxy-atorvastatin-acid / para-hydroxy-atorvastatin acid [cytoplasm] + hydrogencarbonate [extracellular space]. uptake of 4-hydroxy-atorvastatin-acid into hepatocytes, encoded by HGNC:10959 or HGNC:10962.
- 4-hydroxy-atorvastatin-acid / para-hydroxy-atorvastatin acid [cytoplasm] <=> 4-hydroxy-atorvastatin-acid / para-hydroxy-atorvastatin acid [extracellular space]. efflux of 4-hydroxy-atorvastatin-acid into portal blood, no gene assigned.
- 4-hydroxy-atorvastatin-acid / para-hydroxy-atorvastatin acid + ATP(4-) => 4-hydroxy-atorvastatin-lactone / para-hydroxy-atorvastatin lactone + AMP(2-) + diphosphate(3-) in the cytoplasm. conversion of 4-hydroxy-atorvastatin-lactone to its acid form in hepatocytes, no gene assigned.
- 4-hydroxy-atorvastatin-lactone / para-hydroxy-atorvastatin lactone + H2O => 4-hydroxy-atorvastatin-acid / para-hydroxy-atorvastatin acid + H+ in the cytoplasm. conversion of 4-hydroxy-atorvastatin-lactone to its acid form in hepatocytes, encoded by HGNC:9206.
- 4-hydroxy-atorvastatin-lactone / para-hydroxy-atorvastatin lactone [cytoplasm] <=> 4-hydroxy-atorvastatin-lactone / para-hydroxy-atorvastatin lactone [extracellular space]. efflux of 4-hydroxy-atorvastatin-lactone into portal blood, no gene assigned.
- hydrogencarbonate [cytoplasm] + pitavastatin [extracellular space] <=> hydrogencarbonate [extracellular space] + pitavastatin [cytoplasm]. uptake of pitavastatin by enterocytes, encoded by HGNC:10956 or HGNC:10962.
- hydrogencarbonate [cytoplasm] + simvastatin lactone form [extracellular space] <=> hydrogencarbonate [extracellular space] + simvastatin lactone form [cytoplasm]. uptake of simvastatin by hepatocytes, encoded by HGNC:10959.
- H2O + simvastatin lactone form => H+ + simvastatin dihydroxy acid form in the cytoplasm. conversion of simvastatin pro-drug to active form, encoded by HGNC:9206.
- simvastatin dihydroxy acid form [cytoplasm] <=> simvastatin dihydroxy acid form [extracellular space]. efflux of simvastatin dihydroxy acid form into hepatic vein, no gene assigned.
- ATP(4-) + simvastatin dihydroxy acid form => AMP(2-) + diphosphate(3-) + simvastatin lactone form in the cytoplasm. conversion of open acid form to lactone form of simvastatin, no gene assigned.
- simvastatin lactone form [extracellular space] <=> simvastatin lactone form [cytoplasm]. uptake of simvastatin by enterocytes, no gene assigned.
- simvastatin lactone form [cytoplasm] <=> simvastatin lactone form [endoplasmic reticulum]. SMVitr, no gene assigned.
- H+ + NADPH(4-) + dioxygen + simvastatin lactone form => 6'-beta-hydroxy simvastatin lactone + H2O + NADP(3-) in the endoplasmic reticulum. oxidation of simvastatin to 6''-beta-hydroxy simvastatin, encoded by HGNC:2622 or HGNC:2625 or HGNC:2637 or HGNC:2638.
- 6'-beta-hydroxy simvastatin lactone => 3'-hydroxy-simvastatin-lactone form in the endoplasmic reticulum. acid catalyzed rearrangement of 6''-beta-hydroxy-simvastatin to 3''-hydroxy simvastatin, encoded by HGNC:2622 or HGNC:2625 or HGNC:2637 or HGNC:2638.
- 3'-hydroxy-simvastatin-lactone form [endoplasmic reticulum] <=> 3'-hydroxy-simvastatin-lactone form [cytoplasm]. 3HSMVitr, no gene assigned.
- 3'-hydroxy-simvastatin-lactone form + H2O => 3'-hydroxy-simvastatin-acid form + H+ in the cytoplasm. conversion of 3''-hydroxy simvastatin lactone to acid form, encoded by HGNC:9206.
- 3'-hydroxy-simvastatin-acid form [cytoplasm] + ATP(4-) [cytoplasm] + H2O [cytoplasm] => 3'-hydroxy-simvastatin-acid form [extracellular space] + ADP(3-) [cytoplasm] + H+ [cytoplasm] + phosphate [cytoplasm]. efflux of 3''-hydroxy-simvastatin-acid form into bile, no gene assigned.
- 6'-beta-hydroxy simvastatin lactone [endoplasmic reticulum] <=> 6'-beta-hydroxy simvastatin lactone [cytoplasm]. 6HSMVitr, no gene assigned.
- 6'-beta-hydroxy simvastatin lactone + H2O => 6'-beta-hydroxy simvastatin acid + H+ in the cytoplasm. conversion of 6''-beta-hydroxy simvastatin lactone to acid form, encoded by HGNC:9206.
- 6'-beta-hydroxy simvastatin acid [cytoplasm] + ATP(4-) [cytoplasm] + H2O [cytoplasm] => 6'-beta-hydroxy simvastatin acid [extracellular space] + ADP(3-) [cytoplasm] + H+ [cytoplasm] + phosphate [cytoplasm]. efflux of 6''-beta-hydroxy simvastatin acid into bile, no gene assigned.
- H+ + NADPH(4-) + dioxygen + simvastatin lactone form => 6'-exomethylene-simvastatin-lactone form + 2 H2O + NADP(3-) in the endoplasmic reticulum. oxidation of simvastatin to 6''-exomethylene lactone form, encoded by HGNC:2622 or HGNC:2625 or HGNC:2637 or HGNC:2638.
- 6'-exomethylene-simvastatin-lactone form + NADPH(4-) + 2 dioxygen => 6'-beta-carboxy-simvastatin-lactone form + hydrogen peroxide + NADP(3-) in the endoplasmic reticulum. oxidation of 6''-exomethylene simvastatin to 6''-beta-hydroxy carboxy simvastatin lactone form, encoded by HGNC:2622 or HGNC:2625 or HGNC:2637 or HGNC:2638.
- 6'-beta-carboxy-simvastatin-lactone form [cytoplasm] <=> 6'-beta-carboxy-simvastatin-lactone form [endoplasmic reticulum]. 6CSMVitr, no gene assigned.
- 6'-exomethylene-simvastatin-lactone form + H2O + H+ + NADPH(4-) + dioxygen => 6'-beta-hydroxy-methyl-simvastatin-lactone form + hydrogen peroxide + NADP(3-) in the endoplasmic reticulum. oxidation of 6''-exomethylene simvastatin to 6''-beta-hydroxy methyl simvastatin, encoded by HGNC:2622 or HGNC:2625 or HGNC:2637 or HGNC:2638.
- 6'-beta-hydroxy-methyl-simvastatin-lactone form [cytoplasm] <=> 6'-beta-hydroxy-methyl-simvastatin-lactone form [endoplasmic reticulum]. 6HMSMVitr, no gene assigned.
- pitavastatin [cytoplasm] <=> pitavastatin [extracellular space]. efflux of pitavastatin from enterocytes into portal blood, no gene assigned.
- pitavastatin [cytoplasm] <=> pitavastatin [endoplasmic reticulum]. PTVSTitr, no gene assigned.
- dioxygen + pitavastatin => 2 H2O + pitavastatin-M3 in the endoplasmic reticulum. oxidation of pitavastatin to pitavastatin-M3 in hepatocytes, encoded by HGNC:2637.
- pitavastatin-M3 [cytoplasm] <=> pitavastatin-M3 [endoplasmic reticulum]. PTVSTM3itr, no gene assigned.
- 31-O-Desmethyl,19-Hydroxy,37, 39-Epoxy-tacrolimus [cytoplasm] => 31-O-Desmethyl,19-Hydroxy,37, 39-Epoxy-tacrolimus [extracellular space]. exit of 31-O-Desmethyl,19-Hydroxy,37, 39-Epoxy-tacrolimus into hepatic vein, no gene assigned.
- lovastatin lactone form [extracellular space] <=> lovastatin lactone form [cytoplasm]. uptake of lovastatin by enterocytes, no gene assigned.
- H2O + lovastatin lactone form => H+ + lovastatin-hydroxyacid form in the cytoplasm. conversion of pro-durg lovastatin to active hydroxyacid form in hepatocytes, encoded by HGNC:9206.
- ATP(4-) + lovastatin-hydroxyacid form => AMP(2-) + lovastatin lactone form + diphosphate(3-) in the cytoplasm. reconversion of open acid form to lactone form of lovastatin, no gene assigned.
- lovastatin lactone form [cytoplasm] <=> lovastatin lactone form [endoplasmic reticulum]. LVSTitr, no gene assigned.
- H+ + lovastatin lactone form + NADPH(4-) + dioxygen => 3''-hydroxy-lovastatin lactone form + H2O + NADP(3-) in the endoplasmic reticulum. oxidation of lovastatin to 3''''-hydroxy-lovastatin in hepatocytes, encoded by HGNC:2622 or HGNC:2637 or HGNC:2638.
- 3''-hydroxy-lovastatin lactone form [endoplasmic reticulum] <=> 3''-hydroxy-lovastatin lactone form [cytoplasm]. 3HLVSTitr, no gene assigned.
- 3''-hydroxy-lovastatin lactone form + H2O => 3''-hydroxy-lovastatin acid form + H+ in the cytoplasm. conversion of 3''''-hydroxy-lovastatin lactone to acid form, encoded by HGNC:9206.
- 3''-hydroxy-lovastatin acid form [cytoplasm] + ATP(4-) [cytoplasm] + H2O [cytoplasm] => 3''-hydroxy-lovastatin acid form [extracellular space] + ADP(3-) [cytoplasm] + H+ [cytoplasm] + phosphate [cytoplasm]. release of 3''''-hydroxy-lovastatin acid form into bile, no gene assigned.
- ATP(4-) [cytoplasm] + H2O [cytoplasm] + pitavastatin-M3 [cytoplasm] => ADP(3-) [cytoplasm] + H+ [cytoplasm] + phosphate [cytoplasm] + pitavastatin-M3 [extracellular space]. efflux of pitavastatin-M3 into bile, encoded by HGNC:74.
- 2 H2O + pitavastatin-lactone => 2 H+ + pitavastatin in the endoplasmic reticulum. hydrolysis of latone to free acid form of pitavastatin in hepatocytes, encoded by HGNC:9206.
- 2 H2O + rosuvastatin-5S-lactone => 2 H+ + rosuvastatin in the cytoplasm. conversion of lactone to open acid form of rosuvastatin, encoded by HGNC:9206.
- rosuvastatin [cytoplasm] <=> rosuvastatin [endoplasmic reticulum]. RSVitr, no gene assigned.
- rosuvastatin + 2 UDP-alpha-D-glucuronate(3-) => rosuvastatin-glucuronide + 2 UDP(3-) in the endoplasmic reticulum. glucuronidation of rosuvastatin in hepatocytes, no gene assigned.
- rosuvastatin-glucuronide => 2 D-glucuronate + rosuvastatin-5S-lactone in the endoplasmic reticulum. spontaneous conversion to rosuvastatin-5S-lactone in hepatocytes, no gene assigned.
- rosuvastatin-5S-lactone [cytoplasm] <=> rosuvastatin-5S-lactone [endoplasmic reticulum]. RSVLACitr, no gene assigned.
- Tacrolimus [extracellular space] <=> Tacrolimus [cytoplasm]. uptake of tacrolimus by enterocytes, no gene assigned.
- Tacrolimus [cytoplasm] <=> Tacrolimus [endoplasmic reticulum]. TACRitr, no gene assigned.
- 3 S-adenosyl-L-homocysteine + 3 H+ + dioxygen + Tacrolimus => 3 S-adenosyl-L-methionine + 31-O-Desmethyl,19-Hydroxy,37, 39-Epoxy-tacrolimus in the endoplasmic reticulum. formation of epoxy derivative of tacrolimus in hepatocytes, no gene assigned.
- 31-O-Desmethyl,19-Hydroxy,37, 39-Epoxy-tacrolimus [cytoplasm] <=> 31-O-Desmethyl,19-Hydroxy,37, 39-Epoxy-tacrolimus [endoplasmic reticulum]. EPOXTACitr, no gene assigned.
- 2-oxoglutarate(2-) [cytoplasm] + sodium(1+) [extracellular space] + Torasemide [extracellular space] <=> 2-oxoglutarate(2-) [extracellular space] + sodium(1+) [cytoplasm] + Torasemide [cytoplasm]. uptake of torasemide into hepatocytes via OAT1, encoded by HGNC:10970.
- Torasemide [extracellular space] <=> Torasemide [cytoplasm]. uptake of torasemide into enterocytes via diffusion, no gene assigned.
- pitavastatin-lactone [endoplasmic reticulum] <=> pitavastatin-lactone [cytoplasm]. PTVSTLACitr, no gene assigned.
- pitavastatin-lactone [cytoplasm] <=> pitavastatin-lactone [extracellular space]. exit of pravastatin-lactone into hepatic vein, no gene assigned.

Genes: HGNC:9206, HGNC:10959, HGNC:10962, HGNC:2622, HGNC:2625, HGNC:2637, HGNC:2638, HGNC:40, HGNC:74, HGNC:10956, HGNC:10970